AGORA2 Escherichia coli KTE69: Nucleotide salvage pathway
Organism: Escherichia coli KTE69
4 reactions and 6 genes.

1. Adenine Phosphoribosyltransferase (ADPT), EC 2.4.2.7, 2.4.2.8
   Adenine + 5-Phospho-alpha-D-ribose 1-diphosphate => AMP + Diphosphate  (cytosol)
   Genes: WP_001329649.1 or A1UA_RS21070
   Rhea 16612; KEGG R00190; MetaNetX MNXR95482

2. Guanine Phosphoribosyltransferase (GUAPRT), EC 2.4.2.22, 2.4.2.7, 2.4.2.8
   Guanine + 5-Phospho-alpha-D-ribose 1-diphosphate => GMP + Diphosphate  (cytosol)
   Genes: A1UA_RS23395 or A1UA_RS22000
   Rhea 25427; KEGG R01229; MetaNetX MNXR100409

3. Hypoxanthine Phosphoribosyltransferase (Hypoxanthine) (HXPRT), EC 2.4.2.8
   Hypoxanthine + 5-Phospho-alpha-D-ribose 1-diphosphate => IMP + Diphosphate  (cytosol)
   Genes: A1UA_RS23395
   Rhea 17976; KEGG R01132; MetaNetX MNXR100752

4. uracil phosphoribosyltransferase (UPPRT), EC 2.4.2.9
   5-Phospho-alpha-D-ribose 1-diphosphate + uracil => Diphosphate + UMP  (cytosol)
   Genes: unknown gene and (A1UA_RS10090 or WP_001295473.1)
   KEGG R00966; MetaNetX MNXR105142